ala_ana (SBRG/MetPath): genome-scale metabolic model of Escherichia coli str. K-12 substr. MG1655
File ala_ana.mat in the GitHub repository SBRG/MetPath.

The model has 2581 reactions, 1805 metabolites and 1366 genes. Metabolites by compartment: cytosol 1039, periplasm 442, extracellular space 324.

Subsystems (reactions, genes):
- Transport, Inner Membrane: 332, 248
- Exchange and demand reactions: 323, 0
- Transport, Outer Membrane Porin: 270, 7
- Glycerophospholipid Metabolism: 246, 24
- Cofactor and Prosthetic Group Biosynthesis: 219, 179
- Alternate Carbon Metabolism: 195, 178
- Nucleotide Salvage Pathway: 140, 78
- Cell Envelope Biosynthesis: 134, 53
- Inorganic Ion Transport and Metabolism: 112, 82
- Lipopolysaccharide Biosynthesis / Recycling: 71, 56
- Oxidative Phosphorylation: 52, 99
- Transport, Outer Membrane: 46, 24
- Membrane Lipid Metabolism: 41, 15
- Arginine and Proline Metabolism: 40, 41
- Murein Recycling: 38, 29
- Unassigned: 27, 34
- Purine and Pyrimidine Biosynthesis: 25, 22
- Tyrosine, Tryptophan, and Phenylalanine Metabolism: 23, 24
- tRNA Charging: 22, 24
- Glycolysis/Gluconeogenesis: 22, 33
- Threonine and Lysine Metabolism: 19, 20
- Valine, Leucine, and Isoleucine Metabolism: 16, 15
- Methionine Metabolism: 15, 15
- Murein Biosynthesis: 15, 10
- Citric Acid Cycle: 14, 22
- Glycine and Serine Metabolism: 14, 15
- Nitrogen Metabolism: 13, 16
- Cysteine Metabolism: 13, 25
- Pentose Phosphate Pathway: 12, 15
- Pyruvate Metabolism: 10, 39
- Histidine Metabolism: 10, 9
- Methylglyoxal Metabolism: 9, 8
- Alanine and Aspartate Metabolism: 9, 12
- Folate Metabolism: 9, 10
- Anaplerotic Reactions: 8, 10
- Intracellular demand: 6, 0
- Glutamate Metabolism: 6, 11
- Glyoxylate Metabolism: 4, 4
- Extracellular exchange: 1, 0